A KEGG organism pathway
Organism: Mycobacterium tuberculosis variant bovis AF2122/97 (Prokaryotes > Bacteria > Actinomycetota > Mycobacterium)
Projected from a reference pathway through KEGG orthologs, so not all of it need apply to this organism.

## Reactions
- Obtusifoliol => 4alpha-Methyl-5alpha-ergosta-8,14,24(28)-trien-3beta-ol. Obtusifoliol + 3 [Reduced NADPH---hemoprotein reductase] + 3 Oxygen <=> 4alpha-Methyl-5alpha-ergosta-8,14,24(28)-trien-3beta-ol + Formate + 3 [Oxidized NADPH---hemoprotein reductase] + 4 H2O (R05731, EC 1.14.14.154). Catalysed by sterol 14alpha-demethylase: cyp51 (BQ2027_MB0787C).
- Lanosterol => 4,4-Dimethyl-5alpha-cholesta-8,14,24-trien-3beta-ol. Lanosterol + 3 [Reduced NADPH---hemoprotein reductase] + 3 Oxygen <=> 4,4-Dimethyl-5alpha-cholesta-8,14,24-trien-3beta-ol + Formate + 3 [Oxidized NADPH---hemoprotein reductase] + 4 H2O (R05640, EC 1.14.14.154). Catalysed by sterol 14alpha-demethylase: cyp51.
- Lanosterol => 4,4-Dimethyl-5alpha-cholesta-8,14,24-trien-3beta-ol. Lanosterol + 6 Reduced ferredoxin + 6 H+ + 3 Oxygen <=> 4,4-Dimethyl-5alpha-cholesta-8,14,24-trien-3beta-ol + Formate + 6 Oxidized ferredoxin + 4 H2O (R12323, EC 1.14.15.36). Catalysed by sterol 14alpha-demethylase: cyp51.

The pathway described above: Steroid biosynthesis - Mycobacterium tuberculosis variant bovis AF2122/97
KEGG pathway mbo00100
Class: Metabolism > Lipid metabolism
